AGORA2 Staphylococcus aureus M1060: Nucleotide interconversion
Organism: Staphylococcus aureus M1060
67 reactions and 30 genes.

1. 2,3-Cyclic UMP 3-nucleotidohydrolase (23PDE2), EC 3.1.4.16
   2,3-cyclic UMP(1-) + H2O → 3-UMP(2-) + H+  (cytosol)
   Genes: I891_RS12280 or I891_RS08145

2. 2,3-Cyclic CMP 3-nucleotidohydrolase (23PDE4), EC 3.1.4.16
   2,3-Cyclic CMP + H2O → 3-cmp + H+  (cytosol)
   Genes: I891_RS08145 or I891_RS12280

3. 2,3-Cyclic AMP 3-nucleotidohydrolase (23PDE7), EC 3.1.4.16
   2,3-Cyclic AMP + H2O → 3-AMP(2-) + H+  (cytosol)
   Genes: I891_RS12280 or I891_RS08145

4. 2,3-Cyclic GMP 3-nucleotidohydrolase (23PDE9), EC 3.1.4.16
   2,3-Cyclic GMP + H2O → 3-GMP + H+  (cytosol)
   Genes: I891_RS08145 or I891_RS12280

5. Adenylate Kinase (ADK1), EC 2.7.4.3
   AMP + ATP ⇌ 2 ADP  (cytosol)
   Genes: 1303782.3.204_17.peg

6. adenylate kinase (Inorganic triphosphate) (ADK2), EC 2.7.4.3
   AMP + triphosphate(5-) ⇌ ADP + Diphosphate  (cytosol)
   Genes: I891_RS05120

7. Adentylate Kinase (GTP) (ADK3), EC 2.7.4.10, 2.7.4.4
   AMP + GTP ⇌ ADP + GDP  (cytosol)
   Genes: 1303782.3.204_17.peg

8. Adenylate Cyclase (ADNCYC), EC 4.6.1.1
   ATP → 3,5-cyclic AMP(1-) + Diphosphate  (cytosol)
   Genes: I891_RS12180 or I891_RS12180

9. ADPribose Diphosphatase (ADPRDP), EC 3.6.1.13
   ADPribose + H2O → AMP + 2 H+ + alpha-D-Ribose 5-phosphate  (cytosol)
   Genes: I891_RS14895

10. 3, 5-Bisphosphate Nucleotidase (BPNT), EC 3.1.3.7, 3.1.3.97
   H2O + adenosine 3,5-bismonophosphate(4-) → AMP + phosphate  (cytosol)

11. ATPcytidine 5-Phosphotransferase (CYTDK1), EC 2.7.1.213, 2.7.1.48
   ATP + Cytidine → ADP + CMP + H+  (cytosol)
   Genes: I891_RS15445

12. cytidine kinase (GTP) (CYTDK2), EC 2.7.1.213, 2.7.1.48
   Cytidine + GTP → CMP + GDP + H+  (cytosol)
   Genes: I891_RS15445

13. Cytidylate Kinase (CMP) (CYTK1), EC 2.7.4.14, 2.7.4.25
   ATP + CMP ⇌ ADP + CDP  (cytosol)
   Genes: I891_RS14505

14. adenylate kinase (CTP) (ADK5)
   AMP + CTP ⇌ ADP + CDP  (cytosol)
   Genes: 1303782.3.204_17.peg

15. Nucleoside-Diphosphate Kinase (ATP:CDP) (NDPK3), EC 2.7.4.6
   ATP + CDP ⇌ ADP + CTP  (cytosol)
   Genes: I891_RS14465

16. ribonucleoside-triphosphate reductase (CTP) (RNTR3), EC 1.17.4.2
   CTP + Reduced thioredoxin → dCTP + H2O + Oxidized thioredoxin  (cytosol)
   Genes: I891_RS07025

17. adenylate kinase (dCTP) (ADK8)
   AMP + dCTP ⇌ ADP + dCDP  (cytosol)
   Genes: 1303782.3.204_17.peg

18. Cytidylate Kinase (dCMP) (CYTK2), EC 2.7.4.13, 2.7.4.14, 2.7.4.25
   ATP + dCMP ⇌ ADP + dCDP  (cytosol)
   Genes: I891_RS14505

19. Nucleoside-Diphosphate Kinase (ATP:dCDP) (NDPK7), EC 2.7.4.6
   ATP + dCDP ⇌ ADP + dCTP  (cytosol)
   Genes: I891_RS14465

20. Ribonucleoside-Diphosphate Reductase (CDP) (RNDR3), EC 1.17.4.1
   CDP + Reduced thioredoxin → dCDP + H2O + Oxidized thioredoxin  (cytosol)
   Genes: I891_RS10950 and I891_RS10945 and I891_RS10955

21. Deoxyuridine Kinase (ATP:Deoxyuridine) (DURIK1), EC 2.7.1.145, 2.7.1.21
   ATP + Deoxyuridine → ADP + dUMP + H+  (cytosol)
   Genes: I891_RS04580

22. Thymidylate Synthase (TMDS), EC 2.1.1.45
   dUMP + 5,10-Methylenetetrahydrofolate → 7,8-Dihydrofolate + dTMP  (cytosol)
   Genes: 1303782.3.2043_20.peg

23. DTMP Kinase (DTMPK), EC 2.7.4.12, 2.7.4.13, 2.7.4.9
   ATP + dTMP → ADP + dTDP  (cytosol)
   Genes: I891_RS09665

24. adenylate kinase (dTTP) (ADK10)
   AMP + dTTP ⇌ ADP + dTDP  (cytosol)
   Genes: 1303782.3.204_17.peg

25. Nucleoside-Diphosphate Kinase (ATP:dTDP) (NDPK4), EC 2.7.4.6
   ATP + dTDP ⇌ ADP + dTTP  (cytosol)
   Genes: I891_RS14465

26. Deoxyuridine Phosphorylase (DURIPP), EC 2.4.2.1, 2.4.2.2, 2.4.2.3, 2.4.2.4
   Deoxyuridine + phosphate ⇌ 2-Deoxy-D-ribose 1-phosphate + uracil  (cytosol)
   Genes: (I891_RS08100 or I891_RS04675) or I891_RS04665

27. Inosine hydrolase (INSH), EC 3.2.2.8
   H2O + Inosine → Hypoxanthine + D-ribose  (cytosol)
   Genes: I891_RS08625

28. Nucleoside-Diphosphate Kinase (ATP:GDP) (NDPK1), EC 2.7.4.6
   ATP + GDP ⇌ ADP + GTP  (cytosol)
   Genes: I891_RS14465

29. Nucleoside-Diphosphate Kinase (ATP:UDP) (NDPK2), EC 2.7.4.6
   ATP + UDP ⇌ ADP + UTP  (cytosol)
   Genes: 1303782.3.2085_16.peg

30. CTP Synthase (NH3) (CTPS1), EC 6.3.4.2
   ATP + Ammonium + UTP → ADP + CTP + 2 H+ + phosphate  (cytosol)
   Genes: I891_RS04620

31. UTPcytidine 5-phosphotransferase (CYTDK4), EC 2.7.1.48
   Cytidine + UTP → CMP + H+ + UDP  (cytosol)
   Genes: I891_RS15445

32. ribonucleoside-triphosphate reductase (UTP) (RNTR4), EC 1.17.4.2
   Reduced thioredoxin + UTP → dUTP + H2O + Oxidized thioredoxin  (cytosol)
   Genes: I891_RS07025

33. adenylate kinase (dUTP) (ADK11)
   AMP + dUTP ⇌ ADP + dUDP  (cytosol)
   Genes: 1303782.3.204_17.peg

34. Nucleoside-Diphosphate Kinase (ATP:dUDP) (NDPK6), EC 2.7.4.6
   ATP + dUDP ⇌ ADP + dUTP  (cytosol)
   Genes: I891_RS14465

35. Uridine triphosphate:AMP phosphotransferase (UTPATPT), EC 2.7.4.10
   AMP + UTP ⇌ ADP + UDP  (cytosol)
   Genes: 1303782.3.204_17.peg

36. 5-Nucleotidase (AMP) (NTD7), EC 3.1.3.5
   AMP + H2O → Adenosine + phosphate  (cytosol)
   Genes: I891_RS07625

37. Purine-Nucleoside Phosphorylase (Adenosine) (PUNP1), EC 2.4.2.1
   Adenosine + phosphate ⇌ Adenine + alpha-D-Ribose 1-phosphate  (cytosol)
   Genes: I891_RS04675 or I891_RS08100

38. Purine-Nucleoside Phosphorylase (Xanthosine) (PUNP7), EC 2.4.2.-, 2.4.2.1
   phosphate + xanthosine ⇌ alpha-D-Ribose 1-phosphate + Xanthine  (cytosol)
   Genes: I891_RS04675 or I891_RS08100

39. Ribonucleoside-Diphosphate Reductase (ADP) (RNDR1), EC 1.17.4.1
   ADP + Reduced thioredoxin → dADP + H2O + Oxidized thioredoxin  (cytosol)
   Genes: I891_RS10950 and I891_RS10945 and I891_RS10955

40. adenylate kinase (dATP) (ADK7)
   AMP + dATP ⇌ ADP + dADP  (cytosol)
   Genes: 1303782.3.204_17.peg

41. guanylate kinase (GMPdATP) (GK2), EC 2.7.4.8
   dATP + GMP ⇌ dADP + GDP  (cytosol)
   Genes: I891_RS13190

42. Nucleoside-Diphosphate Kinase (ATP:dADP) (NDPK8), EC 2.7.4.6
   ATP + dADP ⇌ ADP + dATP  (cytosol)
   Genes: I891_RS14465

43. ATP:AMP Phosphotransferase Ec:2.7.4.11 (r0345)
   ATP + dAMP(2-) ⇌ ADP + dADP  (cytosol)
   Genes: I891_RS05120

44. Ribonucleoside-Diphosphate Reductase (GDP) (RNDR2), EC 1.17.4.1
   GDP + Reduced thioredoxin → dGDP + H2O + Oxidized thioredoxin  (cytosol)
   Genes: I891_RS10955 and I891_RS10945 and I891_RS10950

45. adenylate kinase (dGTP) (ADK9)
   AMP + dGTP ⇌ ADP + dGDP  (cytosol)
   Genes: 1303782.3.204_17.peg

46. Deoxyguanylate Kinase (dGMP:ATP) (DGK1), EC 2.7.4.12, 2.7.4.13, 2.7.4.8
   ATP + dGMP ⇌ ADP + dGDP  (cytosol)
   Genes: I891_RS13190

47. Nucleoside-Diphosphate Kinase (ATP:dGDP) (NDPK5), EC 2.7.4.6
   ATP + dGDP ⇌ ADP + dGTP  (cytosol)
   Genes: I891_RS14465

48. Ribonucleoside-Diphosphate Reductase (UDP) (RNDR4), EC 1.17.4.1
   Reduced thioredoxin + UDP → dUDP + H2O + Oxidized thioredoxin  (cytosol)
   Genes: I891_RS10950 and I891_RS10955 and I891_RS10945

49. ribonucleoside-triphosphate reductase (ATP) (RNTR1), EC 1.17.4.2
   ATP + Reduced thioredoxin → dATP + H2O + Oxidized thioredoxin  (cytosol)
   Genes: I891_RS07025

50. ribonucleoside-triphosphate reductase (GTP) (RNTR2), EC 1.17.4.2
   GTP + Reduced thioredoxin → dGTP + H2O + Oxidized thioredoxin  (cytosol)
   Genes: I891_RS07025

51. Thymidine Kinase (ATP:Thymidine) (TMDK1), EC 2.7.1.145, 2.7.1.21
   ATP + Thymidine → ADP + dTMP + H+  (cytosol)
   Genes: I891_RS04580

52. uridylate kinase (UMP) (URIDK1), EC 2.7.4.22
   ATP + UMP → ADP + UDP  (cytosol)

53. Adenylosuccinate Synthase (ADSS), EC 6.3.4.4
   L-aspartate + GTP + IMP → N6-(1,2-Dicarboxyethyl)-AMP + GDP + 2 H+ + phosphate  (cytosol)
   Genes: 1303782.3.699.peg

54. ITPcytidine 5-phosphotransferase (CYTDK3), EC 2.7.4.14
   Cytidine + ITP(3-) → CMP + H+ + IDP(3-)  (cytosol)
   Genes: I891_RS14505

55. Nucleoside-Diphosphate Kinase (ATP:IDP) (NDPK9), EC 2.7.4.6
   ATP + IDP(3-) ⇌ ADP + ITP(3-)  (cytosol)
   Genes: I891_RS14465

56. Deoxyadenosine Kinase (DADNK), EC 2.7.1.145, 2.7.1.74, 2.7.1.76
   ATP + 2-deoxyadenosine → ADP + dAMP(2-) + H+  (cytosol)
   Genes: (I891_RS10095 or I891_RS10100) and (I891_RS10095 or I891_RS10100)

57. 5-Nucleotidase (dAMP) (NTD6), EC 3.1.3.5, 3.1.3.89
   dAMP(2-) + H2O → 2-deoxyadenosine + phosphate  (cytosol)
   Genes: I891_RS07625

58. Guanylate Kinase (GMP:ATP) (GK1), EC 2.7.4.8
   ATP + GMP ⇌ ADP + GDP  (cytosol)
   Genes: I891_RS13190

59. GMP Reductase (GMPR), EC 1.7.1.7
   GMP + 2 H+ + NADPH → IMP + NADP+ + Ammonium  (cytosol)
   Genes: 1303782.3.1955.peg

60. IMP Dehydrogenase (IMPD), EC 1.1.1.205
   H2O + IMP + NAD+ → H+ + NADH + Xanthosine 5-phosphate  (cytosol)
   Genes: 1303782.3.1058_21.peg

61. GMP Synthase (GMPS2), EC 6.3.5.2
   ATP + L-glutamine + H2O + Xanthosine 5-phosphate → AMP + L-glutamate + GMP + 2 H+ + Diphosphate  (cytosol)
   Genes: 1303782.3.1057_17.peg

62. 5-Nucleotidase (GMP) (NTD9), EC 3.1.3.5
   GMP + H2O → Guanosine + phosphate  (cytosol)
   Genes: I891_RS07625

63. Guanosine ribohydrolase (GNNUC), EC 3.2.2.1
   Guanosine + H2O → Guanine + D-ribose  (cytosol)
   Genes: I891_RS08625

64. 5-Nucleotidase (XMP) (NTD10), EC 3.1.3.5
   H2O + Xanthosine 5-phosphate → phosphate + xanthosine  (cytosol)
   Genes: I891_RS07625

65. Xanthosine hydrolase (XTSNH), EC 3.2.2.8
   H2O + xanthosine → D-ribose + Xanthine  (cytosol)
   Genes: I891_RS08625

66. 5-Nucleotidase (dGMP) (NTD8), EC 3.1.3.5, 3.1.3.89
   dGMP + H2O → Deoxyguanosine + phosphate  (cytosol)
   Genes: I891_RS07625

67. ATP:Deoxyguanosine 5-Phosphotransferase (r0456), EC 2.7.1.113
   ATP + Deoxyguanosine → ADP + dGMP + H+  (cytosol)
   Genes: (I891_RS10100 or I891_RS10095) and (I891_RS10100 or I891_RS10095)